. (ModelSEED/MicrobiomeNotebooks): Ubiquinone and other terpenoid-quinone biosynthesis
Organism: Bacteroides finegoldii DSM 17565
7 reactions and 13 genes.
The model file names no subsystems; reactions are grouped by the subsystem or pathway that their identifiers have in BiGG, VMH, KEGG or MetaCyc, so a group may be only a fragment of its pathway.

1. rxn03397_c0, EC 2.1.1.201
   S-Adenosyl-L-methionine + 2-Octaprenyl-6-methoxy-1,4-benzoquinone -> S-Adenosyl-homocysteine + H+ + 2-Octaprenyl-3-methyl-6-methoxy-1,4-benzoquinone  (cytosol)
   Genes: DLBDDB_08755

2. L-Tyrosine:2-oxoglutarate aminotransferase, EC 2.6.1.1, 2.6.1.5, 2.6.1.57
   2-Oxoglutarate + L-Tyrosine <-> L-Glutamate + p-hydroxyphenylpyruvate  (cytosol)
   Genes: DLBDDB_00560 or DLBDDB_01295 or DLBDDB_02450 or DLBDDB_06985 or DLBDDB_10600 or DLBDDB_14600 or DLBDDB_06985 or DLBDDB_16710

3. Chorismate hydroxymutase, EC 5.4.4.2, 5.4.99.6
   Chorismate <-> Isochorismate  (cytosol)
   Genes: DLBDDB_17645 or DLBDDB_17645

4. 2-succinyl-5-enolpyruvyl-6-hydroxy-3-cyclohexene-1-carboxylate synthase, EC 2.2.1.9
   2-Oxoglutarate + H+ + Isochorismate -> CO2 + 2-Succinyl-5-enolpyruvyl-6-hydroxy-3-cyclohexene-1-carboxylate  (cytosol)
   Genes: DLBDDB_17640

5. (1R,6R)-6-hydroxy-2-succinylcyclohexa-2,4-diene-1-carboxylate hydrolyase (2-succinylbenzoate-forming), EC 4.2.1.113
   SHCHC -> H2O + Succinylbenzoate  (cytosol)
   Genes: DLBDDB_17630

6. O-Succinylbenzoate:CoA ligase (AMP-forming), EC 6.2.1.26
   ATP + CoA + Succinylbenzoate -> PPi + AMP + H+ + Succinylbenzoyl-CoA  (cytosol)
   Genes: DLBDDB_17625

7. 4-(2-carboxyphenyl)-4-oxobutanoyl-CoA dehydratase (cyclizing), EC 4.1.3.36
   H+ + Succinylbenzoyl-CoA -> H2O + 1,4-Dihydroxy-2-naphthoyl-CoA  (cytosol)
   Genes: DLBDDB_17635

Genes: DLBDDB_08755, DLBDDB_00560, DLBDDB_01295, DLBDDB_02450, DLBDDB_06985, DLBDDB_10600, DLBDDB_14600, DLBDDB_16710, DLBDDB_17640, DLBDDB_17635, DLBDDB_17625, DLBDDB_17645, DLBDDB_17630